Lactobacillus reuteri strain LTH5448 (Tjmoutinho/Lactobacillus): Cysteine and methionine metabolism
Organism: Limosilactobacillus reuteri
11 reactions and 13 genes.
The model file names no subsystems; reactions are grouped by the subsystem or pathway that their identifiers have in BiGG, VMH, KEGG or MetaCyc, so a group may be only a fragment of its pathway.

1. Methylthioadenosine methylthioribohydrolase, EC 3.2.2.16, 3.2.2.9
   H2O + 5-Methylthioadenosine <=> Adenine + 5-Methylthio-D-ribose  (cytosol)
   Genes: 1598__SBML_DOT]SBML_DOT__peg_._787 and 1598__SBML_DOT]SBML_DOT__peg_._787

2. S-Adenosyl-L-homocysteine homocysteinylribohydrolase, EC 3.2.2.9
   H2O + S-Adenosyl-homocysteine <=> Adenine + S-Ribosylhomocysteine  (cytosol)
   Genes: 1598__SBML_DOT]SBML_DOT__peg_._787 and 1598__SBML_DOT]SBML_DOT__peg_._787

3. 3-Mercaptolactate:NAD+ oxidoreductase, EC 1.1.1.27
   NAD + 3-Mercaptolactate <=> NADH + H+ + Mercaptopyruvate  (cytosol)
   Genes: 1598__SBML_DOT]SBML_DOT__peg_._1292 or 1598__SBML_DOT]SBML_DOT__peg_._1367 or 1598__SBML_DOT]SBML_DOT__peg_._1665 or 1598__SBML_DOT]SBML_DOT__peg_._1880 or 1598__SBML_DOT]SBML_DOT__peg_._554 or 1598__SBML_DOT]SBML_DOT__peg_._950

4. 2-keto-4-methylthiobutyrate transamination, EC 2.6.1.5, 2.6.1.57
   L-Glutamate + 4-methylthio 2-oxobutyrate <=> 2-Oxoglutarate + L-Methionine  (cytosol)
   Genes: 1598__SBML_DOT]SBML_DOT__peg_._193

5. S-Adenosyl-L-methionine:L-homocysteine S-methyltransferase, EC 2.1.1.10
   S-Adenosyl-L-methionine + Homocysteine <=> S-Adenosyl-homocysteine + L-Methionine + H+  (cytosol)
   Genes: 1598__SBML_DOT]SBML_DOT__peg_._1061

6. S-Adenosyl-L-homocysteine hydrolase, EC 3.3.1.1
   H2O + S-Adenosyl-homocysteine => Homocysteine + Adenosine  (cytosol)

7. ATP:L-methionine S-adenosyltransferase, EC 2.5.1.6
   H2O + ATP + L-Methionine => Phosphate + PPi + S-Adenosyl-L-methionine + H+  (cytosol)
   Genes: 1598__SBML_DOT]SBML_DOT__peg_._1393

8. 5-Methyltetrahydrofolate:L-homocysteine S-methyltransferase, EC 2.1.1.13
   L-Methionine + Tetrahydrofolate => Homocysteine + 5-Methyltetrahydrofolate  (cytosol)

9. Succinyl-CoA:L-homoserine O-succinyltransferase, EC 2.3.1.46
   Succinyl-CoA + L-Homoserine => CoA + O-Succinyl-L-homoserine  (cytosol)
   Genes: 1598__SBML_DOT]SBML_DOT__peg_._409

10. O3-acetyl-L-serine:hydrogen-sulfide 2-amino-2-carboxyethyltransferase, EC 2.5.1.47, 2.5.1.65
   H2S + O-Acetyl-L-serine => Acetate + L-Cysteine  (cytosol)
   Genes: 1598__SBML_DOT]SBML_DOT__peg_._408

11. L-Cysteine hydrogen-sulfide-lyase (deaminating; pyruvate-forming), EC 4.1.99.1, 4.4.1.1, 4.4.1.28
   H2O + L-Cysteine => NH3 + Pyruvate + H+ + H2S  (cytosol)
   Genes: 1598__SBML_DOT]SBML_DOT__peg_._138

Genes: 1598__SBML_DOT]SBML_DOT__peg_._787, 1598__SBML_DOT]SBML_DOT__peg_._1061, 1598__SBML_DOT]SBML_DOT__peg_._408, 1598__SBML_DOT]SBML_DOT__peg_._138, 1598__SBML_DOT]SBML_DOT__peg_._1393, 1598__SBML_DOT]SBML_DOT__peg_._1292, 1598__SBML_DOT]SBML_DOT__peg_._1367, 1598__SBML_DOT]SBML_DOT__peg_._1665, 1598__SBML_DOT]SBML_DOT__peg_._1880, 1598__SBML_DOT]SBML_DOT__peg_._554, 1598__SBML_DOT]SBML_DOT__peg_._950, 1598__SBML_DOT]SBML_DOT__peg_._193, 1598__SBML_DOT]SBML_DOT__peg_._409